Peptidoglycan biosynthesis in Microbacterium testaceum StLB037
Subsystem of KBase model GCF_000202635.1, a genome-scale metabolic model of Microbacterium testaceum StLB037. It holds 7 reactions and 5 genes.
The model file names no subsystems; reactions are grouped by the subsystem or pathway that their identifiers have in BiGG, VMH, KEGG or MetaCyc, so a group may be only a fragment of its pathway.

- H2O + Bactoprenyl diphosphate -> Phosphate + 2 H+ + Undecaprenylphosphate in the cytosol. Undecaprenyl-diphosphate phosphohydrolase (EC 3.6.1.27), encoded by MTES_RS17815. KEGG R05627.
- Undecaprenylphosphate + UDPMurAc(oyl-L-Ala-D-gamma-Glu-L-Lys-D-Ala-D-Ala) <-> UMP + MurAc(oyl-L-Ala-D-gamma-Glu-L-Lys-D-Ala-D-Ala)-diphospho- undecaprenol in the cytosol. UDPMurAc(oyl-L-Ala-D-gamma-Glu-L-Lys-D-Ala-D-Ala):undecaprenyl-phosphate phospho-N-acetylmuramoyl-pentapeptide-transferase (EC 2.7.8.13), encoded by MTES_RS00520. KEGG R05629.
- Undecaprenylphosphate + UDP-N-acetylmuramoyl-L-alanyl-D-glutamyl-6-carboxy-L-lysyl-D-alanyl- D-alanine <-> UMP + Undecaprenyl-diphospho-N-acetylmuramoyl-L-alanyl-D-glutamyl-meso-2-6-diaminopimeloyl-D-alanyl-D-alanine in the cytosol. UDP-N-acetylmuramoyl-L-alanyl-gamma-D-glutamyl-meso-2,6-diaminopimeloyl-D-alanyl-D-alanine:undecaprenyl-phosphate phospho-N-acetylmuramoyl-pentapeptide-transferase (EC 2.7.8.13), encoded by MTES_RS00520. KEGG R05630.
- UDP-N-acetylglucosamine + Undecaprenyl-diphospho-N-acetylmuramoyl-L-alanyl-D-glutamyl-meso-2-6-diaminopimeloyl-D-alanyl-D-alanine <-> UDP + Undecaprenyl-diphospho-N-acetylmuramoyl--N-acetylglucosamine-L-ala-D-glu-meso-2-6-diaminopimeloyl-D-ala-D-ala in the cytosol. UDP-N-acetyl-D-glucosamine:undecaprenyl-diphospho-N-acetylmuramoyl-L-alanyl-gamma-D-glutamyl-meso-2,6-diaminopimeloyl-D-alanyl-D-alanine 4-beta-N-acetylglucosaminlytransferase (EC 2.4.1.227), encoded by MTES_RS00505. KEGG R05032.
- ATP + NH3 + Undecaprenyl-diphospho-N-acetylmuramoyl--N-acetylglucosamine-L-ala-D-glu-meso-2-6-diaminopimeloyl-D-ala-D-ala -> ADP + Phosphate + H+ + Undecaprenyl-diphospho-N-acetylmuramoyl-(N-acetylglucosamine)-L-alanyl-D-glutaminyl-meso-2,6-diaminopimeloyl-D-alanyl-D-alanine in the cytosol. Undecaprenyl-diphospho-N-acetylmuramoyl-(N-acetylglucosamine)- (EC 6.3.1.2), encoded by MTES_RS17110 and MTES_RS17075.
- UDP-N-acetylglucosamine + MurAc(oyl-L-Ala-D-gamma-Glu-L-Lys-D-Ala-D-Ala)-diphospho- undecaprenol <-> UDP + Undecaprenyl-diphospho-N-acetylmuramoyl-(N-acetylglucosamine)-L-alanyl-gamma-D-glutamyl-L-lysyl-D-alanyl-D-alanine in the cytosol. UDP-N-acetyl-D-glucosamine:N-acetyl-alpha-D-muramyl(oyl-L-Ala-gamma-D-Glu-L-Lys-D-Ala-D-Ala)-diphosphoundecaprenol 4-beta-N-acetylglucosaminlytransferase (EC 2.4.1.227), encoded by MTES_RS00505. KEGG R05662.
- ATP + NH3 + Undecaprenyl-diphospho-N-acetylmuramoyl-(N-acetylglucosamine)-L-alanyl-gamma-D-glutamyl-L-lysyl-D-alanyl-D-alanine -> ADP + Phosphate + H+ + Undecaprenyl-diphospho-N-acetylmuramoyl-(N-acetylglucosamine)-L-alanyl-D-isoglutaminyl-L-lysyl-D-alanyl-D-alanine in the cytosol. Undecaprenyl-diphospho-N-acetylmuramoyl-(N-acetylglucosamine)-L-alanyl-gamma-D-glutamyl-L-lysyl-D-alanyl-D-alanine:ammonia ligase (ADP-forming) (EC 6.3.5.-), encoded by MTES_RS17110 and MTES_RS17075. KEGG R05030.

Genes: MTES_RS00505, MTES_RS00520, MTES_RS17110, MTES_RS17075, MTES_RS17815